One subsystem of 374_genome (pavan-kumar-s/community_modelling), a genome-scale metabolic model of an organism or community that the file does not name: 12 reactions and 4 genes.

1. 5,10-methylenetetrahydrofolate:NADP+ oxidoreductase, EC 1.5.1.5
   NADP + 5-10-Methylenetetrahydrofolate <-> NADPH + 5-10-Methenyltetrahydrofolate  (cytosol)
   Genes: NODE_1_571016_571855

2. 5,10-Methenyltetrahydrofolate 5-hydrolase(decyclizing), EC 3.5.4.9
   H2O + 5-10-Methenyltetrahydrofolate <-> H+ + 10-Formyltetrahydrofolate  (cytosol)
   Genes: NODE_1_571016_571855

3. 5,10-Methylenetetrahydrofolate:dUMP C-methyltransferase, EC 2.1.1.45
   5-10-Methylenetetrahydrofolate + dUMP -> Dihydrofolate + dTMP  (cytosol)
   Genes: NODE_2_76799_75975

4. TMDSf, EC 2.1.1.45
   5-10-Methylenetetrahydrofolate + dUMP + FMNH2 <-> H+ + Tetrahydrofolate + dTMP + FMN  (cytosol)
   Genes: NODE_2_76799_75975

5. 5,6,7,8-Tetrahydrofolate:NAD+ oxidoreductase, EC 1.5.1.3, 1.5.1.4
   NAD + Tetrahydrofolate <-> H+ + NADH + Dihydrofolate  (cytosol)
   Genes: NODE_2_75941_75435

6. 5,6,7,8-Tetrahydrofolate:NADP+ oxidoreductase, EC 1.5.1.3, 1.5.1.4
   NADP + Tetrahydrofolate <-> H+ + NADPH + Dihydrofolate  (cytosol)
   Genes: NODE_2_75941_75435

7. Dihydrofolate:NAD+ oxidoreductase, EC 1.5.1.3, 1.5.1.4
   NAD + Dihydrofolate <-> H+ + NADH + Folate  (cytosol)
   Genes: NODE_2_75941_75435

8. Dihydrofolate:NADP+ oxidoreductase, EC 1.5.1.3, 1.5.1.4
   H+ + NADPH + Folate -> NADP + Dihydrofolate  (cytosol)
   Genes: NODE_2_75941_75435

9. 5,6,7,8-tetrahydrofolate:NADP+ oxidoreductase, EC 1.5.1.3, 1.5.1.4
   2 H+ + 2 NADPH + Folate -> 2 NADP + Tetrahydrofolate  (cytosol)
   Genes: NODE_2_75941_75435

10. Formate:tetrahydrofolate ligase (ADP-forming), EC 6.3.4.3
   ATP + Formate + Tetrahydrofolate -> ADP + Phosphate + 10-Formyltetrahydrofolate  (cytosol)
   Genes: NODE_1_559327_560991

11. 5,6,7,8-Tetrahydrofolate:NAD+ oxidoreductase, EC 1.5.1.3, 1.5.1.4
   2 H+ + 2 NADH + Folate -> 2 NAD + Tetrahydrofolate  (cytosol)
   Genes: NODE_2_75941_75435

12. 5-methyltetrahydropteroyltri-L-glutamate:L-selenohomocysteine Se-methyltransferase, EC 2.1.1.14
   5-Methyltetrahydropteroyltri-L-glutamate + Selenohomocysteine <-> Tetrahydropteroyltri-L-glutamate + Selenomethionine  (cytosol)

Subsystem: folate transformations II